blankName (saracardoso/Metabolic_Models): Heme synthesis
Organism: Homo sapiens
4 reactions and 2 genes.

1. Protoporphyrinogen Oxidase, Mitochondrial, EC 1.3.3.4
   3 O2 + 2 protoporphyrinogen IX => 6 H2O + 2 protoporphyrin  (mitochondria)
   Genes: PPOX
   Evidence: PMID 8771201

2. Ferrochelatase, Mitochondrial, EC 4.99.1.1
   Fe2+ + protoporphyrin => 2 H+ + heme  (mitochondria)
   Genes: FECH
   Evidence: PMID 7983009

3. Protoporphyrinogen Oxidase (Aerobic)
   1.5 O2 + protoporphyrinogen IX => 3 H2O + protoporphyrin  (cytosol)
   Evidence: PMID 21749716 Closed in the default model.

4. Ferrochelatase, Cytosol
   Fe2+ + protoporphyrin => 2 H+ + heme  (cytosol)
   Evidence: PMID 21749716